Terpenoid backbone biosynthesis in an organism or community that the file does not name
Subsystem of bin36.mdl (vicru93/Community-scale-metabolic-modelling-in-AD), a genome-scale metabolic model of an organism or community that the file does not name. It holds 10 reactions and 12 genes.
The model file names no subsystems; reactions are grouped by the subsystem or pathway that their identifiers have in BiGG, VMH, KEGG or MetaCyc, so a group may be only a fragment of its pathway.

1. (R)-Mevalonate:NADP+ oxidoreductase (CoA acylating), EC 1.1.1.34
   2 NADPH + 2 H+ + HMG-CoA => 2 NADP + CoA + Mevalonic acid  (cytosol)
   Genes: bin36.fa_assembly.RAST.CDS.821_mRNA and bin36.fa_assembly.RAST.CDS.821
   Rhea 15992; KEGG R02082; MetaNetX MNXR107304, MNXR141048

2. ATP:(R)-mevalonate 5-phosphotransferase, EC 2.7.1.36
   ATP + Mevalonic acid => ADP + H+ + 5-phosphomevalonate  (cytosol)
   Genes: bin36.fa_assembly.RAST.CDS.159_mRNA and bin36.fa_assembly.RAST.CDS.159
   Rhea 17068; KEGG R02245; MetaNetX MNXR141925, MNXR101495

3. ATP:(R)-5-phosphomevalonate phosphotransferase, EC 2.7.4.2
   ATP + H+ + 5-phosphomevalonate => ADP + 5-diphosphomevalonate  (cytosol)
   Rhea 16344; KEGG R03245; MetaNetX MNXR103043

4. ATP:(R)-5-diphosphomevalonate carboxy-lyase (adding ATP; isopentenyl-diphosphate-forming), EC 4.1.1.33
   5-diphosphomevalonate + ATP => ADP + Phosphate + CO2 + Isopentenyldiphosphate  (cytosol)
   Rhea 23735, 23733; KEGG R01121; MetaNetX MNXR97776

5. trans,trans-Farnesyl-diphosphate:isopentenyl-diphosphate farnesyltranstransferase, EC 2.5.1.29
   Isopentenyldiphosphate + Farnesyldiphosphate => PPi + H+ + Geranylgeranyl diphosphate  (cytosol)
   Genes: bin36.fa_assembly.RAST.CDS.163_mRNA and bin36.fa_assembly.RAST.CDS.163
   Rhea 17654, 17656; KEGG R02061; MetaNetX MNXR99650

6. geranylgeranyl-diphosphate:isopentenyl-diphosphate cistransferase (adding 7 isopentenyl units), EC 2.5.1.89
   7 Isopentenyldiphosphate + Geranylgeranyl diphosphate => 7 PPi + 7 H+ + (2Z,6Z,10Z,14Z,18Z,22Z,26Z,30E,34E,38E)-3,7,11,15,19,23,27,31,35,39,43-undecamethyltetratetraconta-2,6,10,14,18,22,26,30,34,38,42-undecaen-1-yl diphosphate  (cytosol)
   Genes: bin36.fa_assembly.RAST.CDS.220 and bin36.fa_assembly.RAST.CDS.220_mRNA
   Rhea 27625; KEGG R09730; MetaNetX MNXR113140, MNXR116972

7. Isopentenyl-diphosphate delta3-delta2-isomerase, EC 5.3.3.2
   Isopentenyldiphosphate <=> DMAPP  (cytosol)
   Genes: bin36.fa_assembly.RAST.CDS.161 and bin36.fa_assembly.RAST.CDS.161_mRNA
   Rhea 23287; KEGG R01123; MetaNetX MNXR100796

8. Dimethylallyl-diphosphate:isopentenyl-diphosphate, EC 2.5.1.1
   Isopentenyldiphosphate + DMAPP => Geranyldiphosphate + PPi + H+  (cytosol)
   Rhea 22411; KEGG R01658; MetaNetX MNXR97512

9. Geranyl-diphosphate:isopentenyl-diphosphate geranyltrans-transferase, EC 2.5.1.10
   Isopentenyldiphosphate + Geranyldiphosphate => PPi + H+ + Farnesyldiphosphate  (cytosol)
   Rhea 19364; KEGG R02003; MetaNetX MNXR99634

10. isopentenyl phosphate kinase, EC 2.7.4.-, 2.7.4.26
   ATP + H+ + Isopentenyl phosphate <=> ADP + Isopentenyldiphosphate  (cytosol)
   Genes: bin36.fa_assembly.RAST.CDS.160_mRNA and bin36.fa_assembly.RAST.CDS.160
   Rhea 33964, 33966; KEGG R10093; MetaNetX MNXR113468

Genes: bin36.fa_assembly.RAST.CDS.163_mRNA, bin36.fa_assembly.RAST.CDS.163, bin36.fa_assembly.RAST.CDS.161, bin36.fa_assembly.RAST.CDS.161_mRNA, bin36.fa_assembly.RAST.CDS.821_mRNA, bin36.fa_assembly.RAST.CDS.821, bin36.fa_assembly.RAST.CDS.159_mRNA, bin36.fa_assembly.RAST.CDS.159, bin36.fa_assembly.RAST.CDS.160_mRNA, bin36.fa_assembly.RAST.CDS.160, bin36.fa_assembly.RAST.CDS.220, bin36.fa_assembly.RAST.CDS.220_mRNA